SRR9220169.asm1 (Gibbons-Lab/2021_microbiome_course_data): Nucleotide Metabolism
Organism: an organism or community that the file does not name
50 reactions and 21 genes.
The model file names no subsystems; reactions are grouped by the subsystem or pathway that their identifiers have in BiGG, VMH, KEGG or MetaCyc, so a group may be only a fragment of its pathway.

1. Adenylate kinase (Inorganic triphosphate) (ADK2), EC 2.7.4.3
   AMP + Inorganic triphosphate <=> ADP + Diphosphate  (cytosol)
   Genes: k141_48_70
   MetaNetX MNXR95451

2. Adenylate kinase (Inorganic triphosphate) (ADK2_1)
   AMP + Inorganic triphosphate <=> ADP + Diphosphate  (cytosol)
   Genes: k141_48_70

3. ADPribose diphosphatase (ADPRDP_1)
   ADPribose + H2O => AMP + Alpha-D-Ribose 5-phosphate + 2 H+  (cytosol)
   Genes: k141_32_7

4. NCAIR synthetase and NCAIR mutase (AIRC4)
   5-amino-1-(5-phospho-D-ribosyl)imidazole + ATP + Bicarbonate => 5-amino-1-(5-phospho-D-ribosyl)imidazole-4-carboxylate + ADP + H+ + Phosphate  (cytosol)
   Genes: k141_51_30 and k141_51_31

5. ATP pyridoxal 5'-phosphotransferase (ATPX5P)
   ATP + Pyridoxamine => ADP + Pyridoxamine 5'-phosphate + H+  (cytosol)
   Genes: k141_52_8

6. Carbamate kinase (CBMKr2)
   ATP + CO2 + Ammonium => ADP + Carbamoyl phosphate + 2 H+  (cytosol)
   Genes: k141_43_50

7. Aspartate carbamoyltransferase (ASPCT_2)
   L-Aspartate + Carbamoyl phosphate => N-Carbamoyl-L-aspartate + H+ + Phosphate  (cytosol)
   Genes: k141_9_111

8. DTTP cytidine 5'-phosphotransferase (CDDTPP)
   Cytidine + DTTP <=> CMP + DTDP + H+  (cytosol)
   Genes: k141_28_79

9. NAD kinase dTTP (NADKd)
   DTTP + NAD+ <=> DTDP + NADP+ + H+  (cytosol)
   Genes: k141_37_114

10. CMP deaminase (CMPDAi), EC 3.5.4.12
   CMP + H2O + H+ => Ammonium + UMP  (cytosol)
   Genes: k141_20_22
   MetaNetX MNXR96803

11. CTP synthase  NH3 (CTPS1), EC 6.3.4.2
   ATP + Ammonium + UTP => ADP + CTP + 2 H+ + Phosphate  (cytosol)
   Genes: k141_0_161
   Rhea 16597, 16598; KEGG R00571; MetaNetX MNXR96944

12. Cytidine kinase (ATP) (CYTDK1_1)
   ATP + Cytidine => ADP + CMP + H+  (cytosol)
   Genes: k141_28_79

13. Cytidine kinase (GTP) (CYTDK2_1)
   Cytidine + GTP => CMP + GDP + H+  (cytosol)
   Genes: k141_28_79

14. Cytidylate kinase (dCMP,dGTP) (CYTK11_1)
   Cytidine + DGTP <=> CMP + DGDP + H+  (cytosol)
   Genes: k141_28_79

15. DATP cytidine 5'-phosphotransferase (DACTPP)
   Cytidine + DATP => CMP + DADP + H+  (cytosol)
   Genes: k141_28_79

16. Deoxyadenosine kinase (DADNK_1)
   ATP + Deoxyadenosine => ADP + DAMP + H+  (cytosol)
   Genes: k141_28_26

17. DATP uridine 5'-phosphotransferase (DAUPP)
   DATP + Uridine => DADP + UMP + H+  (cytosol)
   Genes: k141_28_79

18. DCTP cytidine 5'-phosphotransferase (DCPP)
   Cytidine + DCTP => CMP + DCDP + H+  (cytosol)
   Genes: k141_28_79

19. ATP deoxyguanosine 5'-phosphotransferase (DGNSK_1)
   ATP + Deoxyguanosine => ADP + DGMP + H+  (cytosol)
   Genes: k141_28_26

20. DGTP uridine 5'-phosphotransferase (DGUPP)
   DGTP + Uridine => DGDP + UMP + H+  (cytosol)
   Genes: k141_28_79

21. Dihydoorotic acid dehydrogenase NAD (DHORD6)
   (S)-Dihydroorotate + NAD+ => H+ + NADH + Orotate  (cytosol)
   Genes: k141_9_106 and k141_9_107

22. Deoxyribokinase (DRBK_1)
   ATP + Deoxyribose => 2-Deoxy-D-ribose 5-phosphate + ADP + H+  (cytosol)
   Genes: k141_29_161

23. DTTP uridine 5'-phosphotransferase (DTUPP)
   DTTP + Uridine => DTDP + UMP + H+  (cytosol)
   Genes: k141_28_79

24. DUTP cytidine 5'-phosphotransferase (DUCYTP)
   Cytidine + DUTP => CMP + DUDP + H+  (cytosol)
   Genes: k141_28_79

25. Deoxyuridine phosphorylase (DURIPP_1)
   Deoxyuridine + Phosphate <=> 2-Deoxy-D-ribose 1-phosphate + Uracil  (cytosol)
   Genes: k141_48_23 or k141_48_32

26. Purine-nucleoside phosphorylase (Deoxyadenosine) (PUNP2_1)
   Deoxyadenosine + Phosphate <=> 2-Deoxy-D-ribose 1-phosphate + Adenine  (cytosol)
   Genes: k141_48_32

27. Purine-nucleoside phosphorylase (Deoxyguanosine) (PUNP4_1)
   Deoxyguanosine + Phosphate <=> 2-Deoxy-D-ribose 1-phosphate + Guanine  (cytosol)
   Genes: k141_48_32

28. Purine-nucleoside phosphorylase (Deoxyinosine) (PUNP6_1)
   Deoxyinosine + Phosphate <=> 2-Deoxy-D-ribose 1-phosphate + Hypoxanthine  (cytosol)
   Genes: k141_48_32

29. Purine-nucleoside phosphorylase (Inosine) (PUNP5_1)
   Inosine + Phosphate <=> Hypoxanthine + Alpha-D-Ribose 1-phosphate  (cytosol)
   Genes: k141_48_32

30. Purine-nucleoside phosphorylase (Adenosine) (PUNP1_1)
   Adenosine + Phosphate <=> Adenine + Alpha-D-Ribose 1-phosphate  (cytosol)
   Genes: k141_48_32

31. Purine-nucleoside phosphorylase (Xanthosine) (PUNP7_1)
   Phosphate + Xanthosine <=> Alpha-D-Ribose 1-phosphate + Xanthine  (cytosol)
   Genes: k141_48_32

32. Pyrimidine-nucleoside phosphorylase (cytosine) (PYNP1_1)
   Cytidine + Phosphate <=> Cytosine + Alpha-D-Ribose 1-phosphate  (cytosol)
   Genes: k141_48_23

33. DUTP uridine 5'-phosphotransferase (DUUPP)
   DUTP + Uridine => DUDP + UMP + H+  (cytosol)
   Genes: k141_28_79

34. Glutamyl-tRNA synthetase (GLUTRS_3)
   ATP + L-Glutamate + TRNA (Glu) => AMP + L-Glutamyl-tRNA(Glu) + Diphosphate  (cytosol)
   Genes: k141_25_71

35. 5-Methylcytosine aminohydrolase (MCSNAH), EC 3.5.4.1
   5-Methylcytosine + H2O + H+ => Ammonium + Thymine  (cytosol)
   Genes: k141_37_8
   Rhea 30759, 30760; KEGG R01411; MetaNetX MNXR101425

36. Nucleoside triphosphate pyrophosphorylase (ditp) (NTPP10_1)
   DITP(4-) + H2O => DIMP C10H12N4O7P + Diphosphate + H+  (cytosol)
   Genes: k141_9_173

37. Nucleoside triphosphate pyrophosphorylase (xtp) (NTPP11_1)
   H2O + XTP => Diphosphate + Xanthosine 5'-phosphate + H+  (cytosol)
   Genes: k141_9_173

38. Nucleoside triphosphate pyrophosphorylase (dgtp) (NTPP1_1)
   DGTP + H2O => DGMP + Diphosphate + H+  (cytosol)
   Genes: k141_9_173

39. Nucleoside triphosphate pyrophosphorylase (gtp) (NTPP2_1)
   GTP + H2O => GMP + Diphosphate + H+  (cytosol)
   Genes: k141_9_173

40. Nucleoside triphosphate pyrophosphorylase (utp) (NTPP8_1)
   H2O + UTP => Diphosphate + UMP + H+  (cytosol)
   Genes: k141_9_173

41. Nucleoside triphosphate pyrophosphorylase (itp) (NTPP9_1)
   H2O + ITP => IMP + Diphosphate + H+  (cytosol)
   Genes: k141_9_173

42. Purine-nucleoside phosphorylase (Guanosine) (PUNP3_1)
   Guanosine + Phosphate => Guanine + Alpha-D-Ribose 1-phosphate  (cytosol)
   Genes: k141_48_32

43. Pyrimidine-nucleoside phosphorylase (uracil) (PYNP2r_1)
   Phosphate + Uridine => Alpha-D-Ribose 1-phosphate + Uracil  (cytosol)
   Genes: k141_48_23

44. UTP cytidine 5'-phosphotransferase (UCPP)
   Cytidine + UTP => CMP + UDP + H+  (cytosol)
   Genes: k141_28_79

45. DCTP uridine 5'-phosphotransferase (UDCTPP)
   DCTP + Uridine => DCDP + UMP + H+  (cytosol)
   Genes: k141_28_79

46. UTP uridine 5'-phosphotransferase (UDUPP)
   Uridine + UTP => UDP + UMP + H+  (cytosol)
   Genes: k141_28_79

47. Uridine kinase (ATP:Uridine) (URIK1_1)
   ATP + Uridine => ADP + UMP + H+  (cytosol)
   Genes: k141_28_79

48. Uridine kinase (GTP:Uridine) (URIK2_1)
   GTP + Uridine => GDP + UMP + H+  (cytosol)
   Genes: k141_28_79

49. Uridine kinase (ITP:Uridine) (URIK3_1)
   ITP + Uridine => IDP + UMP + H+  (cytosol)
   Genes: k141_28_79

50. ITP cytidine 5'-phosphotransferase (UUPP)
   Cytidine + ITP => CMP + IDP + H+  (cytosol)
   Genes: k141_52_82